One subsystem of The Consensus Genome-Scale Metabolic Model of Yeast (hongzhonglu/digital_cell_course), a genome-scale metabolic model of Saccharomyces cerevisiae S288C: 28 reactions and 1 gene.

1. 4-hydroxy-2-oxoglutarate transport
   4-hydroxy-2-oxoglutarate [cytoplasm] <=> 4-hydroxy-2-oxoglutarate [peroxisome]

2. acetylcarnitine transport
   O-acetylcarnitine [peroxisome] => O-acetylcarnitine [cytoplasm]

3. AKG transporter, peroxisome
   2-oxoglutarate [cytoplasm] <=> 2-oxoglutarate [peroxisome]

4. aspartate-glutamate transporter
   L-aspartate [cytoplasm] + L-glutamate [peroxisome] <=> L-aspartate [peroxisome] + L-glutamate [cytoplasm]

5. carnitine transport
   (R)-carnitine [cytoplasm] => (R)-carnitine [peroxisome]

6. carnitine-acetylcarnitine carrier
   (R)-carnitine [cytoplasm] + O-acetylcarnitine [peroxisome] => (R)-carnitine [peroxisome] + O-acetylcarnitine [cytoplasm]

7. CO2 transport
   CO2 [cytoplasm] <=> CO2 [peroxisome]

8. coenzyme A transport
   CoA [peroxisome] <=> CoA [cytoplasm]

9. diphosphate transport
   diphosphate [cytoplasm] <=> diphosphate [peroxisome]

10. fatty acid transport
   decanoate [cytoplasm] <=> decanoate [peroxisome]
   Genes: FAT1

11. fatty acid transport
   palmitoleate [cytoplasm] <=> palmitoleate [peroxisome]
   Genes: FAT1

12. fatty acid transport
   octanoate [cytoplasm] <=> octanoate [peroxisome]

13. glyoxylate transport
   glyoxylate [cytoplasm] <=> glyoxylate [peroxisome]

14. H+ diffusion
   H+ [cytoplasm] <=> H+ [peroxisome]

15. L-erythro-4-hydroxyglutamate transport
   erythro-4-hydroxy-L-glutamic acid [cytoplasm] <=> erythro-4-hydroxy-L-glutamic acid [peroxisome]

16. NMN transport
   NMN [cytoplasm] <=> NMN [peroxisome]

17. O2 transport
   oxygen [cytoplasm] <=> oxygen [peroxisome]

18. oxidized thioredoxin transport
   TRX1 disulphide [cytoplasm] <=> TRX1 disulphide [peroxisome]

19. reduced thioredoxin transport
   TRX1 [cytoplasm] <=> TRX1 [peroxisome]

20. tyrosine transport
   L-tyrosine [cytoplasm] <=> L-tyrosine [peroxisome]

21. water diffusion
   H2O [cytoplasm] <=> H2O [peroxisome]

22. butyrate (n-C4:0) transport, cytoplasm-peroxisome
   butyrate [cytoplasm] <=> butyrate [peroxisome]

23. hexanoate (n-C6:0) transport, cytoplasm-peroxisome
   hexanoate [cytoplasm] <=> hexanoate [peroxisome]

24. 3-(4-hydroxyphenyl)pyruvate transport
   3-(4-hydroxyphenyl)pyruvate [cytoplasm] + H+ [cytoplasm] <=> 3-(4-hydroxyphenyl)pyruvate [peroxisome] + H+ [peroxisome]
   Note: added after Gapfilling (PR #185); seed:rxn09802; unknown transporter

25. propionate transport, cytosol
   propionate [peroxisome] <=> propionate [cytoplasm]
   Note: added for FA ester pathways (PR #190)

26. citrate/isocitrate antiport
   citrate [cytoplasm] + isocitrate [peroxisome] <=> citrate [peroxisome] + isocitrate [cytoplasm]

27. citrate/malate antiport
   (S)-malate [cytoplasm] + citrate [peroxisome] <=> (S)-malate [peroxisome] + citrate [cytoplasm]

28. malate/oxaloacetate shuttle
   (S)-malate [peroxisome] + oxaloacetate [cytoplasm] <=> (S)-malate [cytoplasm] + oxaloacetate [peroxisome]

Subsystem: Transport [c, p]